Path2Models BMID000000140523: Cyanoamino acid metabolism
Organism: Corynebacterium diphtheriae (strain ATCC 27012 / C7 (beta))
3 reactions and 6 genes.
The model assigns no subsystems; reactions are grouped by the KEGG pathway of their KEGG reaction, so a group may be only a fragment of its pathway. Arrows are two-way because the pipeline did not curate directions.

reaction | equation | compartment | EC | gene rule | PMID
MNXR2619_i: 5,10-Methylenetetrahydrofolate:glycine hydroxymethyltransferase | (6R)-5,10-methylenetetrahydrofolate + H2O + glycine <=> L-serine + (6S)-5,6,7,8-tetrahydrofolate | intracellular | 2.1.2.1 | CDC7B_0847 or MetaCyc_GHGE_871_MONOMER | -
MNXR842_i: L-Asparagine amidohydrolase | NH4(+) + L-aspartate(1-) <=> L-asparagine zwitterion + H2O | intracellular | 3.5.1.1, 3.5.1.38, 3.5.5.4 | CDC7B_1585 or CDC7B_1627 or MetaCyc_GHGE_1626_MONOMER | -
MNXR844_i: L-aspartate:ammonia ligase (AMP-forming) | H(+) + diphosphate(3-) + AMP + L-asparagine zwitterion <=> NH4(+) + ATP + L-aspartate(1-) | intracellular | 6.3.1.1, 6.3.5.4 | CDC7B_1585 or CDC7B_1627 or MetaCyc_GHGE_1668_MONOMER | -

Genes: CDC7B_1585, CDC7B_1627, MetaCyc_GHGE_1626_MONOMER, CDC7B_0847, MetaCyc_GHGE_871_MONOMER, MetaCyc_GHGE_1668_MONOMER